Oxidative Phosphorylation in an organism or community that the file does not name
Subsystem of SRR9206447.asm1 (Gibbons-Lab/2021_microbiome_course_data), a genome-scale metabolic model of an organism or community that the file does not name. It holds 26 reactions and 36 genes.
The model file names no subsystems; reactions are grouped by the subsystem or pathway that their identifiers have in BiGG, VMH, KEGG or MetaCyc, so a group may be only a fragment of its pathway.

1. ATP synthase (four protons for one ATP) (periplasm), EC 3.6.3.14
   ADP [cytosol] + 4 H+ [periplasm] + Phosphate [cytosol] <-> ATP [cytosol] + H2O [cytosol] + 3 H+ [cytosol]
   Genes: (k141_104_88 and k141_104_89) or (k141_104_89 and k141_104_96) or (k141_104_89 and k141_104_91 and k141_104_96)

2. Calcium transport via ABC system, EC 3.6.3.8
   ATP [cytosol] + Calcium [extracellular space] + H2O [cytosol] -> ADP [cytosol] + Calcium [cytosol] + H+ [cytosol] + Phosphate [cytosol]
   Genes: k141_16_26

3. Ubiquinol   cytochrome c reductase
   2 Ferricytochrome c C42H52FeN8O6S2 [cytosol] + 2 H+ [cytosol] + Ubiquinol-8 [cytosol] -> 2 Ferrocytochrome c C42H53FeN8O6S2 [cytosol] + 2 H+ [periplasm] + Ubiquinone-8 [cytosol]

4. Cytochrome oxidase bd (ubiquinol-8: 2 protons)
   2 H+ [cytosol] + 0.5 O2 [cytosol] + Ubiquinol-8 [cytosol] -> H2O [cytosol] + 2 H+ [extracellular space] + Ubiquinone-8 [cytosol]
   Genes: k141_17_267

5. Cytochrome oxidase bd (ubiquinol-8: 2 protons) (periplasm)
   2 H+ [cytosol] + 0.5 O2 [cytosol] + Ubiquinol-8 [cytosol] -> H2O [cytosol] + 2 H+ [periplasm] + Ubiquinone-8 [cytosol]
   Genes: k141_17_267

6. Hydrogenase (ubiquinone-8: 2 protons) (periplasm)
   Hydrogen [cytosol] + 2 H+ [cytosol] + Ubiquinone-8 [cytosol] -> 2 H+ [periplasm] + Ubiquinol-8 [cytosol]
   Genes: k141_58_75

7. L-Lactate dehydrogenase (ubiquinone), EC 1.1.2.3
   L-Lactate + Ubiquinone-8 -> Pyruvate + Ubiquinol-8  (cytosol)
   Genes: k141_21_59

8. Pyruvate oxidase
   H2O + Pyruvate + Ubiquinone-8 -> Acetate + CO2 + Ubiquinol-8  (cytosol)
   Genes: k141_18_42

9. NADH dehydrogenase (ubiquinone-8 & 3 protons) (periplasm), EC 1.6.5.3
   4 H+ [cytosol] + NADH [cytosol] + Ubiquinone-8 [cytosol] -> 3 H+ [periplasm] + NAD+ [cytosol] + Ubiquinol-8 [cytosol]
   Genes: (k141_58_74 and k141_58_75 and k141_58_76 and k141_58_77 and k141_58_79 and k141_58_81 and k141_86_140) or (k141_58_74 and k141_58_75 and k141_58_76 and k141_58_77 and k141_58_79 and k141_58_81 and k141_58_83 and k141_86_140) or (k141_58_74 and k141_58_75 and k141_58_76 and k141_58_79 and k141_58_80 and k141_58_81 and k141_58_83 and k141_86_140 and k141_86_142)

10. NADH dehydrogenase (ubiquinone-8 )
   H+ + NADH + Ubiquinone-8 -> NAD+ + Ubiquinol-8  (cytosol)
   Genes: k141_108_26 or k141_58_83 or (k141_58_75 and k141_58_76 and k141_58_77 and k141_58_79 and k141_58_81 and k141_58_82 and k141_86_140 and k141_86_142)

11. NAD transhydrogenase, EC 1.6.1.1, 1.6.1.2, 1.6.1.3
   NAD+ + NADPH -> NADH + NADP+  (cytosol)
   Genes: k141_108_31 or k141_108_43

12. Nitrite Reductase (NADH), EC 1.7.1.15, 1.7.1.4
   5 H+ + 3 NADH + Nitrite -> 2 H2O + 3 NAD+ + Ammonium  (cytosol)
   Genes: k141_85_7

13. Polyphosphate kinase
   ATP + Phosphate -> ADP + Diphosphate  (cytosol)
   Genes: k141_123_183 or k141_24_452 or k141_44_5

14. Polyphosphate kinase
   ATP + Diphosphate -> ADP + Inorganic triphosphate  (cytosol)
   Genes: k141_123_183 or k141_24_452 or k141_44_5

15. Succinate dehyrdogenase
   FADH2 + Ubiquinone-8 -> FAD + Ubiquinol-8  (cytosol)
   Genes: k141_18_57

16. Succinate dehydrogenase (irreversible)
   Ubiquinone-8 + Succinate -> Fumarate + Ubiquinol-8  (cytosol)
   Genes: k141_68_69 or (k141_37_96 and k141_68_69)

17. NAD(P) transhydrogenase (periplasm), EC 1.6.1.1
   2 H+ [periplasm] + NADH [cytosol] + NADP+ [cytosol] -> 2 H+ [cytosol] + NAD+ [cytosol] + NADPH [cytosol]
   Genes: k141_108_43

18. Thioredoxin reductase (NADPH), EC 1.6.4.5, 1.8.1.9
   H+ + NADPH + Oxidized thioredoxin -> NADP+ + Reduced thioredoxin  (cytosol)
   Genes: k141_27_111 or k141_6_7 or k141_86_45 or k141_94_52 or k141_98_62 or (k141_27_111 and k141_98_62) or (k141_86_45 and k141_98_62)

19. Cytochrome oxidase bd (menaquinol-8: 2 protons) (periplasm)
   2 H+ [cytosol] + Menaquinol 8 [cytosol] + 0.5 O2 [cytosol] -> H2O [cytosol] + 2 H+ [periplasm] + Menaquinone 8 [cytosol]
   Genes: k141_17_267 or (k141_103_2 and k141_10_23 and k141_17_267)

20. L-Lactate dehydrogenase (menaquinone), EC 1.1.2.3
   L-Lactate + Menaquinone 8 -> Menaquinol 8 + Pyruvate  (cytosol)
   Genes: k141_21_59

21. Quinol monooxygenase (menaquinol 8)
   Menaquinol 8 + 2 O2 -> 2 H+ + Menaquinone 8 + 2 Superoxide anion  (cytosol)

22. NADH dehydrogenase (menaquinone-8 & 0 protons)
   H+ + Menaquinone 8 + NADH -> Menaquinol 8 + NAD+  (cytosol)
   Genes: k141_108_26 or (k141_58_74 and k141_58_75 and k141_58_76 and k141_58_77 and k141_58_79 and k141_58_81 and k141_86_140) or (k141_58_75 and k141_58_76 and k141_58_77 and k141_58_79 and k141_58_81 and k141_58_82 and k141_86_140 and k141_86_142)

23. NADH dehydrogenase (menaquinone-8 & 3 protons) (periplasm), EC 1.6.5.3
   4 H+ [cytosol] + Menaquinone 8 [cytosol] + NADH [cytosol] -> 3 H+ [periplasm] + Menaquinol 8 [cytosol] + NAD+ [cytosol]
   Genes: (k141_58_74 and k141_58_75 and k141_58_76 and k141_58_77 and k141_58_79 and k141_58_81 and k141_86_140) or (k141_58_74 and k141_58_75 and k141_58_76 and k141_58_77 and k141_58_79 and k141_58_81 and k141_58_83 and k141_86_140)

24. NADH dehydrogenase (demethylmenaquinone-8 & 3 protons) (periplasm), EC 1.6.5.3
   2-Demethylmenaquinone 8 [cytosol] + 4 H+ [cytosol] + NADH [cytosol] -> 2-Demethylmenaquinol 8 [cytosol] + 3 H+ [periplasm] + NAD+ [cytosol]
   Genes: (k141_58_74 and k141_58_75 and k141_58_76 and k141_58_77 and k141_58_79 and k141_58_81 and k141_86_140) or (k141_58_74 and k141_58_75 and k141_58_76 and k141_58_77 and k141_58_79 and k141_58_81 and k141_58_83 and k141_86_140)

25. Tetrathionate Dehydrogenase Demethylmenaquinol 8 periplasm
   2-Demethylmenaquinol 8 [cytosol] + Tetrathionate [periplasm] -> 2-Demethylmenaquinone 8 [cytosol] + 2 H+ [periplasm] + 2 Thiosulfate [periplasm]

26. NADH dehydrogenase (demethylmenaquinone-8 & 0 protons)
   2-Demethylmenaquinone 8 + H+ + NADH -> 2-Demethylmenaquinol 8 + NAD+  (cytosol)
   Genes: k141_108_26 or (k141_58_74 and k141_58_75 and k141_58_76 and k141_58_77 and k141_58_79 and k141_58_81 and k141_86_140) or (k141_58_75 and k141_58_76 and k141_58_77 and k141_58_79 and k141_58_81 and k141_58_82 and k141_86_140 and k141_86_142)

Genes: k141_104_88, k141_104_89, k141_104_96, k141_104_91, k141_16_26, k141_17_267, k141_103_2, k141_10_23, k141_58_75, k141_21_59, k141_108_26, k141_58_74, k141_58_76, k141_58_77, k141_58_79, k141_58_81, k141_86_140, k141_58_82, k141_86_142, k141_58_83, k141_58_80, k141_108_31, k141_108_43, k141_85_7, k141_18_42, k141_123_183, k141_24_452, k141_44_5, k141_18_57, k141_68_69, k141_37_96, k141_27_111, k141_6_7, k141_86_45, k141_94_52, k141_98_62